EMBL GEMs Schlesneria paludicola DSM 18645: Amino acids and related molecules
Organism: Schlesneria paludicola DSM 18645
12 reactions and 7 genes.
The model file names no subsystems; reactions are grouped by the subsystem or pathway that their identifiers have in BiGG, VMH, KEGG or MetaCyc, so a group may be only a fragment of its pathway.

1. Tetrahydrodipicolinate acetyltransferase (APATi), EC 2.3.1.-, 2.3.1.89
   Acetyl-CoA + H2O + 2,3,4,5-Tetrahydrodipicolinate -> CoA + N Acetyl L 2 amino 6 oxopimelate  (cytosol)
   Genes: WP_010588148.1

2. Acetyl L L diaminopimelate aminotransferase (APTA1i)
   L-Glutamate + N Acetyl L 2 amino 6 oxopimelate -> 2-Oxoglutarate + N6 Acetyl LL 2 6 diaminopimelate  (cytosol)
   Genes: WP_010587044.1

3. N6 acetyl LL 2 6 diaminoheptanedioate amidohydrolase (ADPDA)
   H2O + N6 Acetyl LL 2 6 diaminopimelate <-> LL-2,6-Diaminoheptanedioate + Acetate  (cytosol)

4. Dihydroxy acid dehydratase  2 3 dihydroxy 3 methylpentanoate (DHAD3)
   (R)-2,3-Dihydroxy-3-methylpentanoate -> H2O + R 2 Oxo 3 methylpentanoate  (cytosol)
   Genes: WP_010587527.1

5. Isoleucine dehydrogenase (ILEDHr), EC 1.4.1.20, 1.4.1.9
   H2O + L-Isoleucine + NAD+ <-> H+ + NADH + Ammonium + R 2 Oxo 3 methylpentanoate  (cytosol)

6. Imidazoleglycerol phosphate dehydratase (IGPDH_1), EC 4.2.1.19
   D-erythro-1-(Imidazol-4-yl)glycerol 3-phosphate + H+ -> H2O + 3-(Imidazol-4-yl)-2-oxopropyl phosphate  (cytosol)
   Genes: WP_010584741.1

7. Ornithine carbamoyltransferase (OCBT_1), EC 2.1.3.3
   Carbamoyl phosphate + L Ornithine <-> L-Citrulline + H+ + Phosphate  (cytosol)
   Genes: WP_010584361.1

8. 5 deoxyribos 5 ylhomocysteinase (RHCYS), EC 4.4.1.21
   H2O + S-Ribosyl-L-homocysteine -> L-Homocysteine + D-Ribose  (cytosol)

9. Tryptophanase  L cysteine (TRPAS1), EC 4.4.1.1, 4.4.1.28, 4.4.1.8
   L-Cysteine + H2O -> H+ + Hydrogen sulfide + Ammonium + Pyruvate  (cytosol)
   Genes: WP_010583022.1

10. 2 keto 4 methylthiobutyrate transamination (UNK5)
   L-Aspartate + 2-keto-4-methylthiobutyrate -> L-Methionine + Oxaloacetate  (cytosol)

11. L methionine S oxide reductase  H2O2 (METSR_S2)
   Hydrogen peroxide + L-Methionine -> H2O + L Methionine S oxide  (cytosol)
   Genes: WP_083843037.1

12. L methionine S oxide reductase  trdrd (METSR_S1), EC 1.8.4.13, 1.8.4.14
   Reduced thioredoxin + L Methionine S oxide -> H2O + L-Methionine + Oxidized thioredoxin  (cytosol)
   Genes: WP_083843037.1

Genes: WP_010588148.1, WP_010587044.1, WP_010587527.1, WP_010584741.1, WP_083843037.1, WP_010584361.1, WP_010583022.1